2-Oxocarboxylic acid metabolism - Aggregatibacter sp. oral taxon 513
KEGG pathway agj01210
Organism: Aggregatibacter sp. oral taxon 513 (Prokaryotes > Bacteria > other Gammaproteobacteria > Aggregatibacter)
Derived from the reference map by orthology, which does not show that the pathway is active here.
Class: Pathway map

2-Oxocarboxylic acids, also called 2-oxo acids and alpha-keto acids, are the most elementary set of metabolites that includes pyruvate (2-oxopropanoate), 2-oxobutanoate, oxaloacetate (2-oxosuccinate) and 2-oxoglutarate. This diagram illustrates the architecture of chain extension and modification reaction modules for 2-oxocarboxylic acids. The chain extension module RM001 is a tricarboxylic pathway where acetyl-CoA derived carbon is used to extend the chain length by one. The chain modification modules RM002 (including RM032) and RM033, together with a reductive amination step (RC00006 or RC00036), generate basic and branched-chain amino acids, respectively. The modification module RM030 is used in the biosynthesis of glucosinolates, a class of plant secondary metabolites, for conversion to oxime followed by addition of thio-glucose moiety. Furthermore, the chain extension from 2-oxoadipate to 2-oxosuberate is followed by coenzyme B biosynthesis in methonogenic archaea.

## Valine/isoleucine biosynthesis, pyruvate => valine / 2-oxobutanoate => isoleucine (module M00019, complete in this genome)
1. Pyruvate => (S)-2-Acetolactate. (S)-2-Acetolactate + CO2 <=> 2 Pyruvate (R00226, EC 2.2.1.6). Catalysed by acetolactate synthase I/II/III large subunit: J5A60_01060, J5A60_05095; acetolactate synthase I/III small subunit: ilvN (J5A60_05100); acetolactate synthase II small subunit: ilvM (J5A60_01055).
2. (S)-2-Acetolactate <=> 3-Hydroxy-3-methyl-2-oxobutanoic acid (R05071, EC 1.1.1.86). Catalysed by ketol-acid reductoisomerase: ilvC (J5A60_07510).
3. 3-Hydroxy-3-methyl-2-oxobutanoic acid => (R)-2,3-Dihydroxy-3-methylbutanoate. (R)-2,3-Dihydroxy-3-methylbutanoate + NADP+ <=> 3-Hydroxy-3-methyl-2-oxobutanoic acid + NADPH + H+ (R04440, EC 1.1.1.86). Catalysed by ketol-acid reductoisomerase: ilvC.
* Alternative to steps 2-3: (S)-2-Acetolactate => (R)-2,3-Dihydroxy-3-methylbutanoate. (R)-2,3-Dihydroxy-3-methylbutanoate + NADP+ <=> (S)-2-Acetolactate + NADPH + H+ (R04439, EC 1.1.1.86). Catalysed by ketol-acid reductoisomerase: ilvC.
4. (R)-2,3-Dihydroxy-3-methylbutanoate => 3-Methyl-2-oxobutanoic acid. (R)-2,3-Dihydroxy-3-methylbutanoate <=> 3-Methyl-2-oxobutanoic acid + H2O (R04441, EC 4.2.1.9). Catalysed by dihydroxy-acid dehydratase: ilvD (J5A60_01045).
5. 3-Methyl-2-oxobutanoic acid <=> L-Valine. L-Valine + 2-Oxoglutarate <=> 3-Methyl-2-oxobutanoic acid + L-Glutamate (R01214, EC 2.6.1.42). Catalysed by branched-chain amino acid aminotransferase: J5A60_05405.
6. New starting compound: 2-Oxobutanoate => (S)-2-Aceto-2-hydroxybutanoate. Pyruvate + 2-Oxobutanoate <=> (S)-2-Aceto-2-hydroxybutanoate + CO2 (R08648, EC 2.2.1.6). Catalysed by acetolactate synthase I/II/III large subunit: J5A60_01060, J5A60_05095; acetolactate synthase I/III small subunit: ilvN; acetolactate synthase II small subunit: ilvM.
7. (S)-2-Aceto-2-hydroxybutanoate <=> (R)-3-Hydroxy-3-methyl-2-oxopentanoate (R05069, EC 1.1.1.86). Catalysed by ketol-acid reductoisomerase: ilvC.
8. (R)-3-Hydroxy-3-methyl-2-oxopentanoate => (R)-2,3-Dihydroxy-3-methylpentanoate. (R)-2,3-Dihydroxy-3-methylpentanoate + NADP+ <=> (R)-3-Hydroxy-3-methyl-2-oxopentanoate + NADPH + H+ (R05068, EC 1.1.1.86). Catalysed by ketol-acid reductoisomerase: ilvC.
9. (R)-2,3-Dihydroxy-3-methylpentanoate => (S)-3-Methyl-2-oxopentanoic acid. (R)-2,3-Dihydroxy-3-methylpentanoate <=> (S)-3-Methyl-2-oxopentanoic acid + H2O (R05070, EC 4.2.1.9). Catalysed by dihydroxy-acid dehydratase: ilvD.
10. (S)-3-Methyl-2-oxopentanoic acid <=> L-Isoleucine. L-Isoleucine + 2-Oxoglutarate <=> (S)-3-Methyl-2-oxopentanoic acid + L-Glutamate (R02199, EC 2.6.1.42). Catalysed by branched-chain amino acid aminotransferase: J5A60_05405.

## Leucine biosynthesis, 2-oxoisovalerate => 2-oxoisocaproate (module M00432, complete in this genome)
1. 3-Methyl-2-oxobutanoic acid + Acetyl-CoA => alpha-Isopropylmalate. alpha-Isopropylmalate + CoA <=> Acetyl-CoA + 3-Methyl-2-oxobutanoic acid + H2O (R01213, EC 2.3.3.13). Catalysed by 2-isopropylmalate synthase: leuA (J5A60_01440).
2. alpha-Isopropylmalate => (2R,3S)-3-Isopropylmalate. alpha-Isopropylmalate <=> 2-Isopropylmaleate + H2O (R03968, EC 4.2.1.33). Catalysed by 3-isopropylmalate/(R)-2-methylmalate dehydratase large subunit: leuC (J5A60_01430); 3-isopropylmalate/(R)-2-methylmalate dehydratase small subunit: leuD (J5A60_01425). Then: (2R,3S)-3-Isopropylmalate <=> 2-Isopropylmaleate + H2O (R04001, EC 4.2.1.33). Catalysed by 3-isopropylmalate/(R)-2-methylmalate dehydratase large subunit: leuC; 3-isopropylmalate/(R)-2-methylmalate dehydratase small subunit: leuD.
3. (2R,3S)-3-Isopropylmalate => 4-Methyl-2-oxopentanoate. (2R,3S)-3-Isopropylmalate + NAD+ <=> (2S)-2-Isopropyl-3-oxosuccinate + NADH + H+ (R04426, EC 1.1.1.85). Catalysed by 3-isopropylmalate dehydrogenase: leuB (J5A60_01435). Then: 4-Methyl-2-oxopentanoate + CO2 <=> (2S)-2-Isopropyl-3-oxosuccinate (R01652). Non-enzymatic.

## Isoleucine biosynthesis, pyruvate => 2-oxobutanoate (module M00535, partly present)
1. Pyruvate => (R)-2-Methylmalate. Reaction R07399. No gene is listed for this step.
2. (R)-2-Methylmalate => 2-Methylmaleate. (R)-2-Methylmalate <=> 2-Methylmaleate + H2O (R03896, EC 4.2.1.35). Catalysed by 3-isopropylmalate/(R)-2-methylmalate dehydratase large subunit: leuC; 3-isopropylmalate/(R)-2-methylmalate dehydratase small subunit: leuD.
3. 2-Methylmaleate => D-erythro-3-Methylmalate. 2-Methylmaleate + H2O <=> D-erythro-3-Methylmalate (R03898, EC 4.2.1.35). Catalysed by 3-isopropylmalate/(R)-2-methylmalate dehydratase large subunit: leuC; 3-isopropylmalate/(R)-2-methylmalate dehydratase small subunit: leuD.
4. D-erythro-3-Methylmalate => 2-Oxobutanoate. 2-Oxobutanoate + CO2 + NADH + H+ <=> D-erythro-3-Methylmalate + NAD+ (R00994, EC 1.1.1.85). Catalysed by 3-isopropylmalate dehydrogenase: leuB.

## Further reactions
* L-Aspartate => 4-Phospho-L-aspartate. ATP + L-Aspartate <=> ADP + 4-Phospho-L-aspartate (R00480, EC 2.7.2.4). Catalysed by aspartate kinase: lysC (J5A60_06775).
* 4-Phospho-L-aspartate => L-Aspartate 4-semialdehyde. L-Aspartate 4-semialdehyde + Orthophosphate + NADP+ <=> 4-Phospho-L-aspartate + NADPH + H+ (R02291, EC 1.2.1.11). Catalysed by aspartate-semialdehyde dehydrogenase: asd (J5A60_08170).
* 2-Oxoglutarate <=> L-Glutamate. L-Alanine + 2-Oxoglutarate <=> Pyruvate + L-Glutamate (R00258, EC 2.6.1.2). Catalysed by alanine-synthesizing transaminase: J5A60_01980.
* Links 2-Oxoglutarate + L-Phenylalanine and L-Glutamate + Phenylpyruvate. L-Phenylalanine + 2-Oxoglutarate <=> Phenylpyruvate + L-Glutamate (R00694, EC 2.6.1.1). Catalysed by aspartate aminotransferase: J5A60_04715.
* Links 2-Oxoglutarate + L-Tyrosine and L-Glutamate + 3-(4-Hydroxyphenyl)pyruvate. L-Tyrosine + 2-Oxoglutarate <=> 3-(4-Hydroxyphenyl)pyruvate + L-Glutamate (R00734, EC 2.6.1.1). Catalysed by aspartate aminotransferase: J5A60_04715.
* 2-Oxoglutarate => Succinyl-CoA. 2-Oxoglutarate + CoA + NAD+ <=> Succinyl-CoA + CO2 + NADH + H+ (R08549, EC 1.2.1.105). Catalysed by 2-oxoglutarate dehydrogenase E1 component: sucA (J5A60_03110); dihydrolipoyl dehydrogenase: lpdA (J5A60_04035); 2-oxoglutarate dehydrogenase E2 component (dihydrolipoamide succinyltransferase): odhB (J5A60_03115).
* 2-Oxoadipate => Glutaryl-CoA. 2-Oxoadipate + CoA + NAD+ <=> Glutaryl-CoA + CO2 + NADH + H+ (R01933, EC 1.2.1.-). Catalysed by dihydrolipoyl dehydrogenase: lpdA; 2-oxoglutarate dehydrogenase E2 component (dihydrolipoamide succinyltransferase): odhB.
* Pyruvate => Acetyl-CoA. Pyruvate + CoA + NAD+ <=> Acetyl-CoA + CO2 + NADH + H+ (R00209, EC 1.2.1.104). Catalysed by pyruvate dehydrogenase E1 component: aceE (J5A60_04025); dihydrolipoyl dehydrogenase: lpdA; pyruvate dehydrogenase E2 component (dihydrolipoyllysine-residue acetyltransferase): aceF (J5A60_04030).
* 3-Methyl-2-oxobutanoic acid => 2-Methylpropanoyl-CoA. 3-Methyl-2-oxobutanoic acid + CoA + NAD+ <=> 2-Methylpropanoyl-CoA + CO2 + NADH + H+ (R01210, EC 1.2.1.25). Catalysed by dihydrolipoyl dehydrogenase: lpdA.
* 2-Oxobutanoate <=> (S)-2-Aminobutanoate. (S)-2-Aminobutanoate + 2-Oxoglutarate <=> 2-Oxobutanoate + L-Glutamate (R10991, EC 2.6.1.42). Catalysed by branched-chain amino acid aminotransferase: J5A60_05405.
* (S)-3-Methyl-2-oxopentanoic acid => (S)-2-Methylbutanoyl-CoA. (S)-3-Methyl-2-oxopentanoic acid + CoA + NAD+ <=> (S)-2-Methylbutanoyl-CoA + CO2 + NADH + H+ (R03171, EC 1.2.1.25). Catalysed by dihydrolipoyl dehydrogenase: lpdA.
* Oxaloacetate <=> L-Aspartate. L-Aspartate + 2-Oxoglutarate <=> Oxaloacetate + L-Glutamate (R00355, EC 2.6.1.1). Catalysed by aspartate aminotransferase: J5A60_04715.
* alpha-Isopropylmalate => (2R,3S)-3-Isopropylmalate. (2R,3S)-3-Isopropylmalate <=> alpha-Isopropylmalate (R10170, EC 4.2.1.33). Catalysed by 3-isopropylmalate/(R)-2-methylmalate dehydratase large subunit: leuC; 3-isopropylmalate/(R)-2-methylmalate dehydratase small subunit: leuD.
* (2R,3S)-3-Isopropylmalate => 4-Methyl-2-oxopentanoate. (2R,3S)-3-Isopropylmalate + NAD+ <=> 4-Methyl-2-oxopentanoate + CO2 + NADH + H+ (R10052, EC 1.1.1.85). Catalysed by 3-isopropylmalate dehydrogenase: leuB.
* 4-Methyl-2-oxopentanoate <=> L-Leucine. L-Leucine + 2-Oxoglutarate <=> 4-Methyl-2-oxopentanoate + L-Glutamate (R01090, EC 2.6.1.42). Catalysed by branched-chain amino acid aminotransferase: J5A60_05405.
* 4-Methyl-2-oxopentanoate => 3-Methylbutanoyl-CoA. 4-Methyl-2-oxopentanoate + CoA + NAD+ <=> 3-Methylbutanoyl-CoA + CO2 + NADH + H+ (R01651, EC 1.2.1.25). Catalysed by dihydrolipoyl dehydrogenase: lpdA.
* 2-(2'-Methylthio)ethylmalic acid <=> 3-(2'-Methylthio)ethylmalic acid (R08620, EC 4.2.1.170). Catalysed by 3-isopropylmalate/(R)-2-methylmalate dehydratase large subunit: leuC.
* Links 2-Oxo-5-methylthiopentanoic acid and Homomethionine. 2-Oxo-5-methylthiopentanoic acid + L-Amino acid <=> Homomethionine + 2-Oxo acid (R08622, EC 2.6.1.-). Catalysed by branched-chain amino acid aminotransferase: J5A60_05405.
* 2-(3'-Methylthio)propylmalic acid <=> 3-(3'-Methylthio)propylmalic acid (R08624, EC 4.2.1.170). Catalysed by 3-isopropylmalate/(R)-2-methylmalate dehydratase large subunit: leuC.
* Links 2-Oxo-6-methylthiohexanoic acid and Dihomomethionine. 2-Oxo-6-methylthiohexanoic acid + L-Amino acid <=> Dihomomethionine + 2-Oxo acid (R08626, EC 2.6.1.-). Catalysed by branched-chain amino acid aminotransferase: J5A60_05405.
* 2-(4'-Methylthio)butylmalic acid <=> 3-(4'-Methylthio)butylmalic acid (R08628, EC 4.2.1.170). Catalysed by 3-isopropylmalate/(R)-2-methylmalate dehydratase large subunit: leuC.
* 2-(5'-Methylthio)pentylmalic acid <=> 3-(5'-Methylthio)pentylmalic acid (R08634, EC 4.2.1.170). Catalysed by 3-isopropylmalate/(R)-2-methylmalate dehydratase large subunit: leuC.
* 2-(6'-Methylthio)hexylmalic acid <=> 3-(6'-Methylthio)hexylmalic acid (R08641, EC 4.2.1.170). Catalysed by 3-isopropylmalate/(R)-2-methylmalate dehydratase large subunit: leuC.
* 2-(7'-Methylthio)heptylmalic acid <=> 3-(7'-Methylthio)heptylmalic acid (R08645, EC 4.2.1.170). Catalysed by 3-isopropylmalate/(R)-2-methylmalate dehydratase large subunit: leuC.

## Modules complete in this genome
* Valine/isoleucine biosynthesis, pyruvate => valine / 2-oxobutanoate => isoleucine (M00019)
* Citrate cycle, second carbon oxidation, 2-oxoglutarate => oxaloacetate (M00011)
* Leucine biosynthesis, 2-oxoisovalerate => 2-oxoisocaproate (M00432)
* Pyruvate oxidation, pyruvate => acetyl-CoA (M00307)
